One subsystem of EMBL GEMs Sutterella wadsworthensis HGA0223, a genome-scale metabolic model of Sutterella wadsworthensis HGA0223: 16 reactions and 10 genes.
The model file names no subsystems; reactions are grouped by the subsystem or pathway that their identifiers have in BiGG, VMH, KEGG or MetaCyc, so a group may be only a fragment of its pathway.

reaction | equation | compartment | EC | gene rule | PMID
Homoserine O trans acetylase | Acetyl-CoA + L-Homoserine ⇌ CoA + O Acetyl L homoserine | cytosol | 2.3.1.31 | WP_016474539.1 or I6J16_RS10870 [WP_016475256_1] | -
O acetylhomoserine  thiol  lyase | Hydrogen sulfide + O Acetyl L homoserine → Acetate + H+ + L-Homocysteine | cytosol | 2.5.1.49 | I6J16_RS04615 [WP_016474370_1] | -
Adenosylhomocysteinase | S-Adenosyl-L-homocysteine + H2O ⇌ Adenosine + L-Homocysteine | cytosol | 3.3.1.1 | ahcY [WP_005429297_1] | -
Homocysteine S-methyltransferase | S-Adenosyl-L-methionine + L-Homocysteine → S-Adenosyl-L-homocysteine + H+ + L-Methionine | cytosol | 2.1.1.10 | mmuM [WP_016474210_1] | -
Cytosine 5 methyltransferase | S-Adenosyl-L-methionine + Cytosine ⇌ S-Adenosyl-L-homocysteine + H+ + 5-Methylcytosine | cytosol | 2.1.1.37 | - | -
Methionine adenosyltransferase | ATP + H2O + L-Methionine → S-Adenosyl-L-methionine + Phosphate + Diphosphate | cytosol | 2.5.1.6 | WP_016475249.1 | -
Methionine oxidation (spontaneous) | Hydrogen peroxide + L-Methionine → H2O + L-Methionine Sulfoxide | cytosol | - | none (spontaneous) | -
L-methionine-S-oxide reductase | L-Methionine Sulfoxide + Reduced thioredoxin → H2O + L-Methionine + Oxidized thioredoxin | cytosol | 1.8.4.14 | trxA [WP_005432478_1] and WP_016473763.1 | -
Homocysteine Methyltransferase | L-Homocysteine + S-Methyl-L-methionine → H+ + 2 L-Methionine | cytosol | 2.1.1.10 | mmuM [WP_016474210_1] | -
Metb1 | L-Cysteine + O Acetyl L homoserine → Acetate + L-Cystathionine + H+ | cytosol | 2.5.1.48 | I6J16_RS04615 [WP_016474370_1] | -
Cystathionine g lyase | L-Cystathionine + H2O → 2-Oxobutanoate + L-Cysteine + Ammonium | cytosol | 4.4.1.1 | I6J16_RS04615 [WP_016474370_1] | -
O-succinylhomoserine lyase (L-cysteine) | L-Cysteine + O-Succinyl-L-homoserine → L-Cystathionine + H+ + Succinate | cytosol | 2.5.1.48 | I6J16_RS04615 [WP_016474370_1] | -
Cystathionine b-lyase | L-Cystathionine + H2O → L-Homocysteine + Ammonium + Pyruvate | cytosol | 4.4.1.8 | WP_016473862.1 or WP_016474134.1 | -
Homoserine O-succinyltransferase | L-Homoserine + Succinyl-CoA → CoA + O-Succinyl-L-homoserine | cytosol | 2.3.1.46 | WP_016474539.1 | -
O-succinylhomoserine lyase (H2S) | Hydrogen sulfide + O-Succinyl-L-homoserine → H+ + L-Homocysteine + Succinate | cytosol | 2.5.1.48 | I6J16_RS04615 [WP_016474370_1] | -
O succinylhomoserine lyase  elimination   reversible | H2O + O-Succinyl-L-homoserine → 2-Oxobutanoate + H+ + Ammonium + Succinate | cytosol | 4.2.99.9 | I6J16_RS04615 [WP_016474370_1] | -

Genes: ahcY, I6J16_RS04615, WP_016473862.1, WP_016474134.1, mmuM, WP_016474539.1, I6J16_RS10870, WP_016475249.1, trxA, WP_016473763.1

Subsystem: Methionine Metabolism